erythro-tetrahydrobiopterin biosynthesis I in an organism or community that the file does not name
Subsystem of SGB_021 (petemeng/metagenomics-best-practices), a genome-scale metabolic model of an organism or community that the file does not name. It holds 5 reactions and 1 gene.

reaction | equation | compartment | EC | gene rule | PMID
GTP 7,8-8,9-dihydrolase | H2O + GTP → 2 H+ + Formate + 7,8-Dihydroneopterin 3'-triphosphate | cytosol | 3.5.4.16 | SGB_021__k141_40377_4 | -
formamidopyrimidine nucleoside triphosphate amidohydrolase | H2O + Formamidopyrimidine nucleoside triphosphate ⇌ H+ + Formate + 2,5-Diaminopyrimidine nucleoside triphosphate | cytosol | 3.5.4.16 | SGB_021__k141_40377_4 | -
2,5-Diaminopyrimidine nucleoside triphosphate mutase | 2,5-Diaminopyrimidine nucleoside triphosphate ⇌ 2,5-Diamino-6-(5'-triphosphoryl-3',4'-trihydroxy-2'-oxopentyl)- amino-4-oxopyrimidine | cytosol | 3.5.4.16 | SGB_021__k141_40377_4 | -
2-Amino-4-hydroxy-6-(erythro-1,2,3-trihydroxypropyl) dihydropteridine triphosphate hydrolase | 2,5-Diamino-6-(5'-triphosphoryl-3',4'-trihydroxy-2'-oxopentyl)- amino-4-oxopyrimidine → H2O + 7,8-Dihydroneopterin 3'-triphosphate | cytosol | 3.5.4.16 | SGB_021__k141_40377_4 | -
GTP 8,9-hydrolase | H2O + GTP → H+ + Formamidopyrimidine nucleoside triphosphate | cytosol | 3.5.4.16 | SGB_021__k141_40377_4 | -